Glycine, serine, alanine, and threonine metabolism in Latilactobacillus curvatus
Subsystem of Latilactobacillus_curvatus_ELA214117_testmultiplegenomes (TheMEMOLab/SalmonMicrobialGenomeAtlas_SMGA), a genome-scale metabolic model of Latilactobacillus curvatus. It holds 5 reactions and 7 genes.

reaction | equation | compartment | EC | gene rule | PMID
CHOLD: choline dehydrogenase | Choline + NAD+ => betaine aldehyde + H+ + NADH | cytosol | 1.1.1, 1.1.1.1 | Latilactobacillus_curvatus_ELA214117__testmultiplegenomes.RAST.CDS.1786 or Latilactobacillus_curvatus_ELA214117__testmultiplegenomes.RAST.CDS.861 or Latilactobacillus_curvatus_ELA214117__testmultiplegenomes.RAST.CDS.1247 | -
GCCb: glycine cleavage complex | S-Aminomethyldihydrolipoylprotein + 5,6,7,8-Tetrahydrofolate => Dihydrolipolprotein + 5,10-Methylenetetrahydrofolate + Ammonium | cytosol | 2.1.2.10 | Latilactobacillus_curvatus_ELA214117__testmultiplegenomes.RAST.CDS.392 | -
GHMT2r: Glycine Hydroxymethyltransferase, Reversible | L-serine + 5,6,7,8-Tetrahydrofolate <=> Glycine + H2O + 5,10-Methylenetetrahydrofolate | cytosol | 2.1.2.1 | Latilactobacillus_curvatus_ELA214117__testmultiplegenomes.RAST.CDS.375 | -
PGCDr: 3-Phospho-D-glycerateNAD+ 2-oxidoreductase | 3-Phospho-D-glycerate + NAD+ <=> 3-phosphonatooxypyruvate(3-) + H+ + NADH | cytosol | - | Latilactobacillus_curvatus_ELA214117__testmultiplegenomes.RAST.CDS.1262 | -
THRD_L: L-Threonine Deaminase | L-threonine => 2-Oxobutanoate + Ammonium | cytosol | 4.3.1.19 | Latilactobacillus_curvatus_ELA214117__testmultiplegenomes.RAST.CDS.1902 | -